# Metabolic pathways - Trinickia violacea (part 4 of 8)
KEGG pathway tvl01100
Organism: Trinickia violacea (Prokaryotes > Bacteria > Betaproteobacteria > Trinickia)
Projected from a reference pathway through KEGG orthologs, so not all of it need apply to this organism.
Only part of this genome's gene assignments is listed here.

Cobalamin biosynthesis, anaerobic, uroporphyrinogen III => sirohydrochlorin => cobyrinate a,c-diamide (module M00924, partly present):
Step 4: Cobalt-sirohydrochlorin <=> Cobalt-factor III. Cobalt-sirohydrochlorin + S-Adenosyl-L-methionine <=> Cobalt-factor III + S-Adenosyl-L-homocysteine (R05808, EC 2.1.1.151). Catalysed by precorrin-2/cobalt-factor-2 C20-methyltransferase: FAZ95_24640.
Step 5: Cobalt-factor III <=> Cobalt-precorrin 4. S-Adenosyl-L-methionine + Cobalt-factor III + Reduced acceptor <=> S-Adenosyl-L-homocysteine + Cobalt-precorrin 4 + Acceptor (R11580, EC 2.1.1.272). Catalysed by cobalt-precorrin 5A hydrolase / cobalt-factor III methyltransferase / precorrin-3B C17-methyltransferase: cobJ (FAZ95_24635).
Step 6: Cobalt-precorrin 4 <=> Cobalt-precorrin 5A. Cobalt-precorrin 4 + S-Adenosyl-L-methionine <=> Cobalt-precorrin 5A + S-Adenosyl-L-homocysteine (R05810, EC 2.1.1.271). Catalysed by precorrin-4/cobalt-precorrin-4 C11-methyltransferase: cobM (FAZ95_24670).
Step 7: Cobalt-precorrin 5A <=> Cobalt-precorrin 5B. Cobalt-precorrin 5A + H2O <=> Cobalt-precorrin 5B + Acetaldehyde (R07772, EC 3.7.1.12). Catalysed by cobalt-precorrin 5A hydrolase: FAZ95_24495; cobalt-precorrin 5A hydrolase / cobalt-factor III methyltransferase / precorrin-3B C17-methyltransferase: cobJ.
Step 8: Cobalt-precorrin 5B <=> Cobalt-precorrin 6. Cobalt-precorrin 5B + S-Adenosyl-L-methionine <=> Cobalt-precorrin 6 + S-Adenosyl-L-homocysteine (R07773, EC 2.1.1.195). Catalysed by cobalt-precorrin-5B (C1)-methyltransferase: FAZ95_24660.
Step 9: Cobalt-precorrin 6 <=> Cobalt-dihydro-precorrin 6. Cobalt-precorrin 6 + NADH + H+ <=> Cobalt-dihydro-precorrin 6 + NAD+ (R05812, EC 1.3.1.106). Catalysed by precorrin-6A/cobalt-precorrin-6A reductase: FAZ95_24665.
Step 10: Cobalt-dihydro-precorrin 6 <=> Cobalt-precorrin 7. Cobalt-dihydro-precorrin 6 + S-Adenosyl-L-methionine <=> Cobalt-precorrin 7 + S-Adenosyl-L-homocysteine + CO2 (R07774, EC 2.1.1.196). Catalysed by precorrin-6B C5,15-methyltransferase / cobalt-precorrin-6B C5,C15-methyltransferase: cbiE (FAZ95_24655).
Step 11: Cobalt-precorrin 7 <=> Cobalt-precorrin 8. Cobalt-precorrin 7 + S-Adenosyl-L-methionine <=> Cobalt-precorrin 8 + S-Adenosyl-L-homocysteine (R07775, EC 2.1.1.289). Catalysed by precorrin-6B C5,15-methyltransferase / cobalt-precorrin-6B C5,C15-methyltransferase: cbiE.
Step 12: Cobalt-precorrin 8 <=> Cobyrinate (R05814, EC 5.4.99.60). Catalysed by precorrin-8X/cobalt-precorrin-8 methylmutase: FAZ95_24645.
Step 13: Cobyrinate <=> Cob(II)yrinate a,c diamide. Cobyrinate + 2 L-Glutamine + 2 ATP + 2 H2O <=> Cob(II)yrinate a,c diamide + 2 L-Glutamate + 2 ADP + 2 Orthophosphate (R05815, EC 6.3.5.11). Catalysed by cobyrinic acid a,c-diamide synthase: FAZ95_24485.

Tetrahydrofolate biosynthesis, GTP => THF (module M00126, partly present):
Step 1: GTP <=> Formamidopyrimidine nucleoside triphosphate. Reaction R00428 (folE, FAZ95_37415), as in step 1 of module M00988.
Step 2: Formamidopyrimidine nucleoside triphosphate <=> 2,5-Diaminopyrimidine nucleoside triphosphate. Reaction R05046 (folE, FAZ95_37415), as in step 2 of module M00988.
Step 3: 2,5-Diaminopyrimidine nucleoside triphosphate <=> 2,5-Diamino-6-(5'-triphosphoryl-3',4'-trihydroxy-2'-oxopentyl)-amino-4-oxopyrimidine. Reaction R05048 (folE, FAZ95_37415), as in step 3 of module M00988.
Step 4: 2,5-Diamino-6-(5'-triphosphoryl-3',4'-trihydroxy-2'-oxopentyl)-amino-4-oxopyrimidine <=> 7,8-Dihydroneopterin 3'-triphosphate. Reaction R04639 (folE, FAZ95_37415), as in step 4 of module M00988.
Step 5: 7,8-Dihydroneopterin 3'-triphosphate <=> Dihydroneopterin phosphate. 7,8-Dihydroneopterin 3'-triphosphate + H2O <=> Dihydroneopterin phosphate + Diphosphate (R04638, EC 3.6.1.67). Catalysed by dihydroneopterin triphosphate diphosphatase: nudB (FAZ95_02690).
Step 6: Dihydroneopterin phosphate <=> 7,8-Dihydroneopterin. Reaction R04621.
Step 7: 7,8-Dihydroneopterin <=> 6-(Hydroxymethyl)-7,8-dihydropterin. 7,8-Dihydroneopterin <=> Glycolaldehyde + 6-(Hydroxymethyl)-7,8-dihydropterin (R03504, EC 4.1.2.25). Catalysed by 7,8-dihydroneopterin aldolase/epimerase/oxygenase: FAZ95_20905, FAZ95_30265.
Step 8: 6-(Hydroxymethyl)-7,8-dihydropterin <=> 6-Hydroxymethyl-7,8-dihydropterin diphosphate. ATP + 6-(Hydroxymethyl)-7,8-dihydropterin <=> AMP + 6-Hydroxymethyl-7,8-dihydropterin diphosphate (R03503, EC 2.7.6.3). Catalysed by 2-amino-4-hydroxy-6-hydroxymethyldihydropteridine diphosphokinase: folK (FAZ95_18395).
Step 9: From the product of step 7: 6-(Hydroxymethyl)-7,8-dihydropterin <=> Dihydropteroate. 6-(Hydroxymethyl)-7,8-dihydropterin + 4-Aminobenzoate <=> Dihydropteroate + H2O (R03066, EC 2.5.1.15). Catalysed by dihydropteroate synthase: folP (FAZ95_14100).
Step 10: From the product of step 8: 6-Hydroxymethyl-7,8-dihydropterin diphosphate <=> Dihydropteroate. 6-Hydroxymethyl-7,8-dihydropterin diphosphate + 4-Aminobenzoate <=> Diphosphate + Dihydropteroate (R03067, EC 2.5.1.15). Catalysed by dihydropteroate synthase: folP.
Step 11: Dihydropteroate <=> Dihydrofolate. ATP + Dihydropteroate + L-Glutamate <=> ADP + Orthophosphate + Dihydrofolate (R02237, EC 6.3.2.12, 6.3.2.17). Catalysed by dihydrofolate synthase / folylpolyglutamate synthase: folC (FAZ95_37665).
Step 12: Dihydrofolate <=> Tetrahydrofolate. Reaction R00936 or R00939.

Cobalamin biosynthesis, aerobic, uroporphyrinogen III => precorrin 2 => cobyrinate a,c-diamide (module M00925, partly present):
Step 1: Uroporphyrinogen III <=> Precorrin 2. Reaction R03194 (cobA, hemDX), as in step 1 of module M00924.
Step 2: Precorrin 2 <=> Precorrin 3A. S-Adenosyl-L-methionine + Precorrin 2 <=> S-Adenosyl-L-homocysteine + Precorrin 3A + H+ (R03948, EC 2.1.1.130). Catalysed by precorrin-2/cobalt-factor-2 C20-methyltransferase: FAZ95_24640.
Step 3: Precorrin 3A <=> Precorrin 3B. Precorrin 3A + Oxygen + NADH + H+ <=> Precorrin 3B + NAD+ + H2O (R05217, EC 1.14.13.83). Catalysed by precorrin-3B synthase: cobG (FAZ95_24650).
Step 4: Precorrin 3B <=> Precorrin 4. S-Adenosyl-L-methionine + Precorrin 3B <=> S-Adenosyl-L-homocysteine + Precorrin 4 (R05180, EC 2.1.1.131). Catalysed by cobalt-precorrin 5A hydrolase / cobalt-factor III methyltransferase / precorrin-3B C17-methyltransferase: cobJ.
Step 5: Precorrin 4 <=> Precorrin 5. S-Adenosyl-L-methionine + Precorrin 4 <=> S-Adenosyl-L-homocysteine + Precorrin 5 (R05181, EC 2.1.1.133). Catalysed by precorrin-4/cobalt-precorrin-4 C11-methyltransferase: cobM.
Step 6: Precorrin 5 <=> Precorrin 6X. Reaction R05219.
Step 7: Precorrin 6X <=> Precorrin 6Y. Precorrin 6Y + NADP+ <=> Precorrin 6X + NADPH + H+ (R05150, EC 1.3.1.54). Catalysed by precorrin-6A/cobalt-precorrin-6A reductase: FAZ95_24665.
Step 8: Precorrin 6Y <=> Precorrin 8X. 2 S-Adenosyl-L-methionine + Precorrin 6Y <=> 2 S-Adenosyl-L-homocysteine + Precorrin 8X + CO2 (R05149, EC 2.1.1.132). Catalysed by precorrin-6B C5,15-methyltransferase / cobalt-precorrin-6B C5,C15-methyltransferase: cbiE.
Step 9: Precorrin 8X <=> Hydrogenobyrinate (R05177, EC 5.4.99.61). Catalysed by precorrin-8X/cobalt-precorrin-8 methylmutase: FAZ95_24645.
Step 10: Hydrogenobyrinate <=> Hydrogenobyrinate a,c diamide. Hydrogenobyrinate + 2 L-Glutamine + 2 ATP + 2 H2O <=> Hydrogenobyrinate a,c diamide + 2 Orthophosphate + 2 L-Glutamate + 2 ADP (R05224, EC 6.3.5.9). Catalysed by cobyrinic acid a,c-diamide synthase: FAZ95_24485.
Step 11: Hydrogenobyrinate a,c diamide <=> Cob(II)yrinate a,c diamide. Hydrogenobyrinate a,c diamide + Cobalt ion + ATP + H2O <=> Cob(II)yrinate a,c diamide + Orthophosphate + ADP + H+ (R05227, EC 6.6.1.2). Catalysed by cobaltochelatase CobN: cobN (FAZ95_24520); cobaltochelatase CobS: FAZ95_11760; cobaltochelatase CobT: FAZ95_11755.

Pentose phosphate pathway (Pentose phosphate cycle) (module M00004, partly present):
Step 1: beta-D-Glucose 6-phosphate <=> D-Glucono-1,5-lactone 6-phosphate. Reaction R02736 (zwf), as in step 1 of module M00006. Alternatively: Reaction R10907 (zwf), as in step 1 of module M00006.
Step 2: D-Glucono-1,5-lactone 6-phosphate <=> 6-Phospho-D-gluconate. Reaction R02035 (pgl), as in step 2 of module M00006.
Step 3: 6-Phospho-D-gluconate <=> D-Ribulose 5-phosphate. Reaction R01528 (gndA), as in step 3 of module M00006. Alternatively: Reaction R10221 (gndA), as in step 3 of module M00006.
Step 4: D-Ribulose 5-phosphate <=> D-Xylulose 5-phosphate. Reaction R01529.
Step 5: From the product of step 3: D-Ribulose 5-phosphate <=> D-Ribose 5-phosphate. D-Ribose 5-phosphate <=> D-Ribulose 5-phosphate (R01056, EC 5.3.1.6). Catalysed by ribose 5-phosphate isomerase A: rpiA (FAZ95_09385).
Step 6: D-Ribose 5-phosphate + D-Xylulose 5-phosphate <=> Sedoheptulose 7-phosphate + D-Glyceraldehyde 3-phosphate. Reaction R01641.
Step 7: Sedoheptulose 7-phosphate + D-Glyceraldehyde 3-phosphate <=> D-Erythrose 4-phosphate + D-Fructose 6-phosphate (R08575, EC 2.2.1.2). Catalysed by transaldolase: tal (FAZ95_05550).
Step 8: D-Erythrose 4-phosphate + D-Xylulose 5-phosphate <=> D-Fructose 6-phosphate + D-Glyceraldehyde 3-phosphate. Reaction R01067.
Step 9: D-Fructose 6-phosphate <=> alpha-D-Glucose 6-phosphate. alpha-D-Glucose 6-phosphate <=> D-Fructose 6-phosphate (R13199, EC 5.3.1.9). Catalysed by glucose-6-phosphate isomerase: FAZ95_11285.
Step 10: alpha-D-Glucose 6-phosphate <=> beta-D-Glucose 6-phosphate (R02739, EC 5.3.1.9). Catalysed by glucose-6-phosphate isomerase: FAZ95_11285.

Reductive citrate cycle (Arnon-Buchanan cycle) (module M00173, partly present):
Step 1: Acetyl-CoA <=> Pyruvate. Reaction R01196 or R10866.
Step 2: Pyruvate <=> Phosphoenolpyruvate. ATP + Pyruvate + H2O <=> AMP + Phosphoenolpyruvate + Orthophosphate (R00199, EC 2.7.9.2). Catalysed by pyruvate, water dikinase: ppsA (FAZ95_09185).
Step 3: Phosphoenolpyruvate <=> Oxaloacetate. Orthophosphate + Oxaloacetate <=> H2O + Phosphoenolpyruvate + CO2 (R00345, EC 4.1.1.31). Catalysed by phosphoenolpyruvate carboxylase: FAZ95_05045.
Step 4: Oxaloacetate <=> (S)-Malate. Reaction R00342 (FAZ95_32230, FAZ95_37765), as in step 10 of module M00009.
Step 5: (S)-Malate <=> Fumarate. Reaction R01082 (FAZ95_06335, fumC), as in step 9 of module M00009.
Step 6: Fumarate <=> Succinate. Reaction R02164 (FAZ95_37745, FAZ95_37740, sdhC, sdhD, FAZ95_15350, FAZ95_15375, FAZ95_15370), as in step 8 of module M00009.
Step 7: Succinate <=> Succinyl-CoA. Reaction R00405 (sucD, sucC), as in step 7 of module M00009.
Step 8: Succinyl-CoA <=> 2-Oxoglutarate. Reaction R01197.
Step 9: 2-Oxoglutarate <=> Isocitrate. Reaction R00267 (FAZ95_04340, FAZ95_32930), as in step 3 of module M00009.
Step 10: Isocitrate <=> cis-Aconitate. Reaction R01900 (acnA), as in step 2 of module M00009.
Step 11: cis-Aconitate <=> Citrate. Reaction R01325 (acnA), as in step 2 of module M00009.
Step 12: Citrate <=> (3S)-Citryl-CoA. Reaction R01322.
Step 13: (3S)-Citryl-CoA <=> Oxaloacetate + Acetyl-CoA. Reaction R00354.

Photorespiration (module M00532, partly present):
Step 1: D-Ribulose 1,5-bisphosphate <=> 2-Phosphoglycolate + 3-Phospho-D-glycerate. Reaction R03140.
Step 2: 2-Phosphoglycolate <=> Glycolate. 2-Phosphoglycolate + H2O <=> Glycolate + Orthophosphate (R01334, EC 3.1.3.18). Catalysed by phosphoglycolate phosphatase: FAZ95_15775, FAZ95_26750.
Step 3: Glycolate + Oxygen <=> Glyoxylate + Hydrogen peroxide (R00475, EC 1.1.3.15). Catalysed by glycolate dehydrogenase FAD-binding subunit: glcE (FAZ95_18495); glycolate dehydrogenase iron-sulfur subunit: glcF (FAZ95_18500).
Step 4: Hydrogen peroxide => Oxygen. 2 Hydrogen peroxide <=> Oxygen + 2 H2O (R00009, EC 1.11.1.6). Catalysed by catalase: FAZ95_18525.
Step 5: From the product of step 3: Glyoxylate + L-Glutamate <=> 2-Oxoglutarate + Glycine. Glycine + 2-Oxoglutarate <=> Glyoxylate + L-Glutamate (R00372, EC 2.6.1.44, 2.6.1.-). Catalysed by alanine-glyoxylate transaminase / serine-glyoxylate transaminase / serine-pyruvate transaminase: FAZ95_10440, FAZ95_22050; 2-aminoadipate transaminase: FAZ95_05405.
- Alternative to step 5: Glyoxylate <=> Glycine. L-Alanine + Glyoxylate <=> Pyruvate + Glycine (R00369, EC 2.6.1.44, 2.6.1.-). Catalysed by alanine-glyoxylate transaminase / serine-glyoxylate transaminase / serine-pyruvate transaminase: FAZ95_10440, FAZ95_22050; 2-aminoadipate transaminase: FAZ95_05405.
Step 6: Glycine <=> L-Serine. Reaction R00945 (FAZ95_18240, FAZ95_23275, FAZ95_30345, FAZ95_35395), as in step 4 of module M00975.
Step 7: L-Serine + Glyoxylate <=> Hydroxypyruvate + Glycine (R00588, EC 2.6.1.45). Catalysed by alanine-glyoxylate transaminase / serine-glyoxylate transaminase / serine-pyruvate transaminase: FAZ95_10440, FAZ95_22050.
Step 8: Hydroxypyruvate <=> D-Glycerate. D-Glycerate + NAD+ <=> Hydroxypyruvate + NADH + H+ (R01388, EC 1.1.1.29, 1.1.1.81). Catalysed by glycerate dehydrogenase: FAZ95_15265, FAZ95_27105; glyoxylate/hydroxypyruvate/2-ketogluconate reductase: FAZ95_10335, FAZ95_15820; glyoxylate/hydroxypyruvate reductase: FAZ95_01685, FAZ95_20615. Alternatively: D-Glycerate + NADP+ <=> Hydroxypyruvate + NADPH + H+ (R01392, EC 1.1.1.79, 1.1.1.81). Catalysed by glyoxylate/hydroxypyruvate/2-ketogluconate reductase: FAZ95_10335, FAZ95_15820; glyoxylate/hydroxypyruvate reductase: FAZ95_01685, FAZ95_20615.
Step 9: D-Glycerate <=> 3-Phospho-D-glycerate. Reaction R01514.
Step 10: From the product of step 7: Glycine <=> Ammonia. Reaction R01221 (gcvP, lpdA, FAZ95_10595, gcvT, gcvH), as in step 4 of module M00621.

Pimeloyl-ACP biosynthesis, BioC-BioH pathway, malonyl-ACP => pimeloyl-ACP (module M00572, partly present):
Step 1: Malonyl-[acyl-carrier protein] <=> Malonyl-[acp] methyl ester. S-Adenosyl-L-methionine + Malonyl-[acyl-carrier protein] <=> S-Adenosyl-L-homocysteine + Malonyl-[acp] methyl ester (R09543, EC 2.1.1.197). Catalysed by malonyl-CoA O-methyltransferase: FAZ95_02190.
Step 2: Malonyl-[acp] methyl ester <=> 3-Ketoglutaryl-[acp] methyl ester. Malonyl-[acp] methyl ester + Malonyl-[acyl-carrier protein] <=> 3-Ketoglutaryl-[acp] methyl ester + CO2 + Acyl-carrier protein (R10115, EC 2.3.1.179, 2.3.1.41). Catalysed by 3-oxoacyl-[acyl-carrier-protein] synthase I: FAZ95_06650, FAZ95_16390; 3-oxoacyl-[acyl-carrier-protein] synthase II: fabF.
Step 3: 3-Ketoglutaryl-[acp] methyl ester <=> 3-Hydroxyglutaryl-[acp] methyl ester. 3-Ketoglutaryl-[acp] methyl ester + NADPH + H+ <=> 3-Hydroxyglutaryl-[acp] methyl ester + NADP+ (R10116, EC 1.1.1.100). Catalysed by 3-oxoacyl-[acyl-carrier protein] reductase: FAZ95_34875.
Step 4: 3-Hydroxyglutaryl-[acp] methyl ester <=> Enoylglutaryl-[acp] methyl ester. 3-Hydroxyglutaryl-[acp] methyl ester <=> Enoylglutaryl-[acp] methyl ester + H2O (R10117, EC 4.2.1.59). Catalysed by 3-hydroxyacyl-[acyl-carrier-protein] dehydratase: fabZ.
Step 5: Enoylglutaryl-[acp] methyl ester <=> Glutaryl-[acp] methyl ester. Enoylglutaryl-[acp] methyl ester + NADPH + H+ <=> Glutaryl-[acp] methyl ester + NADP+ (R10118, EC 1.3.1.10). Catalysed by enoyl-[acyl-carrier protein] reductase I: fabI.
Step 6: Glutaryl-[acp] methyl ester <=> 3-Ketopimeloyl-[acp] methyl ester. Glutaryl-[acp] methyl ester + Malonyl-[acyl-carrier protein] <=> 3-Ketopimeloyl-[acp] methyl ester + CO2 + Acyl-carrier protein (R10119, EC 2.3.1.179, 2.3.1.41). Catalysed by 3-oxoacyl-[acyl-carrier-protein] synthase I: FAZ95_06650, FAZ95_16390; 3-oxoacyl-[acyl-carrier-protein] synthase II: fabF.
Step 7: 3-Ketopimeloyl-[acp] methyl ester <=> 3-Hydroxypimeloyl-[acp] methyl ester. 3-Ketopimeloyl-[acp] methyl ester + NADPH + H+ <=> 3-Hydroxypimeloyl-[acp] methyl ester + NADP+ (R10120, EC 1.1.1.100). Catalysed by 3-oxoacyl-[acyl-carrier protein] reductase: FAZ95_34875.
Step 8: 3-Hydroxypimeloyl-[acp] methyl ester <=> Enoylpimeloyl-[acp] methyl ester. 3-Hydroxypimeloyl-[acp] methyl ester <=> Enoylpimeloyl-[acp] methyl ester + H2O (R10121, EC 4.2.1.59). Catalysed by 3-hydroxyacyl-[acyl-carrier-protein] dehydratase: fabZ.
Step 9: Enoylpimeloyl-[acp] methyl ester <=> Pimeloyl-[acyl-carrier protein] methyl ester. Enoylpimeloyl-[acp] methyl ester + NADPH + H+ <=> Pimeloyl-[acyl-carrier protein] methyl ester + NADP+ (R10122, EC 1.3.1.10). Catalysed by enoyl-[acyl-carrier protein] reductase I: fabI.
Step 10: Pimeloyl-[acyl-carrier protein] methyl ester <=> Pimeloyl-[acyl-carrier protein]. Reaction R09725.

Methionine biosynthesis, aspartate => homoserine => methionine (module M00017, partly present):
Step 1: L-Aspartate <=> 4-Phospho-L-aspartate. Reaction R00480 (FAZ95_08820), as in step 1 of module M00016.
Step 2: 4-Phospho-L-aspartate <=> L-Aspartate 4-semialdehyde. Reaction R02291 (asd), as in step 2 of module M00016.
Step 3: L-Aspartate 4-semialdehyde <=> L-Homoserine. L-Homoserine + NAD+ <=> L-Aspartate 4-semialdehyde + NADH + H+ (R01773, EC 1.1.1.3). Catalysed by homoserine dehydrogenase: FAZ95_09760. Alternatively: L-Homoserine + NADP+ <=> L-Aspartate 4-semialdehyde + NADPH + H+ (R01775, EC 1.1.1.3). Catalysed by homoserine dehydrogenase: FAZ95_09760.
Step 4: L-Homoserine <=> O-Succinyl-L-homoserine. Succinyl-CoA + L-Homoserine <=> CoA + O-Succinyl-L-homoserine (R01777, EC 2.3.1.46). Catalysed by homoserine O-acetyltransferase/O-succinyltransferase: FAZ95_21195.
Step 5: O-Succinyl-L-homoserine <=> L-Cystathionine. Reaction R03260.
Step 6: From the product of step 3: L-Homoserine <=> O-Phospho-L-homoserine. ATP + L-Homoserine <=> ADP + O-Phospho-L-homoserine (R01771, EC 2.7.1.39). Catalysed by homoserine kinase type II: FAZ95_37490.
Step 7: O-Phospho-L-homoserine <=> L-Cystathionine. Reaction R13363.
Step 8: L-Cystathionine <=> L-Homocysteine. L-Cystathionine + H2O <=> L-Homocysteine + Ammonia + Pyruvate (R01286, EC 4.4.1.13). Catalysed by cysteine-S-conjugate beta-lyase: FAZ95_10180; cysteine-S-conjugate beta-lyase: FAZ95_35865.
Step 9: L-Homocysteine <=> L-Methionine. 5-Methyltetrahydropteroyltri-L-glutamate + L-Homocysteine <=> Tetrahydropteroyltri-L-glutamate + L-Methionine (R04405, EC 2.1.1.14). Catalysed by 5-methyltetrahydropteroyltriglutamate--homocysteine methyltransferase: metE (FAZ95_30850).

De novo pyrimidine biosynthesis, glutamine (+ PRPP) => UMP (module M00051, partly present):
Step 1: L-Glutamine <=> Carbamoyl phosphate. 2 ATP + L-Glutamine + HCO3- + H2O <=> 2 ADP + Orthophosphate + L-Glutamate + Carbamoyl phosphate (R00575, EC 6.3.5.5). Catalysed by carbamoyl-phosphate synthase large subunit: carB (FAZ95_14130); carbamoyl-phosphate synthase small subunit: carA (FAZ95_14135).
Step 2: Carbamoyl phosphate <=> N-Carbamoyl-L-aspartate. Carbamoyl phosphate + L-Aspartate <=> Orthophosphate + N-Carbamoyl-L-aspartate (R01397, EC 2.1.3.2). Catalysed by aspartate carbamoyltransferase catalytic subunit: FAZ95_17440, FAZ95_27735.
Step 3: N-Carbamoyl-L-aspartate <=> (S)-Dihydroorotate. (S)-Dihydroorotate + H2O <=> N-Carbamoyl-L-aspartate (R01993, EC 3.5.2.3). Catalysed by dihydroorotase: pyrC (FAZ95_18770).
Step 4: (S)-Dihydroorotate <=> Orotate. (S)-Dihydroorotate + NAD+ <=> Orotate + H+ + NADH (R01869, EC 1.3.1.14). Catalysed by dihydroorotate dehydrogenase (NAD+) catalytic subunit: FAZ95_10675.
Step 5: Orotate + 5-Phospho-alpha-D-ribose 1-diphosphate <=> Orotidine 5'-phosphate. Orotidine 5'-phosphate + Diphosphate <=> Orotate + 5-Phospho-alpha-D-ribose 1-diphosphate (R01870, EC 2.4.2.10). Catalysed by orotate phosphoribosyltransferase: FAZ95_20410.
Step 6: Orotidine 5'-phosphate <=> UMP. Orotidine 5'-phosphate <=> UMP + CO2 (R00965, EC 4.1.1.23). Catalysed by orotidine-5'-phosphate decarboxylase: pyrF (FAZ95_18960).

Xylene degradation, xylene => methylbenzoate (module M00537, partly present):
Step 1: p-Xylene <=> 4-Methylbenzyl alcohol. Reaction R05288.
Step 2: 4-Methylbenzyl alcohol <=> p-Tolualdehyde. 4-Methylbenzyl alcohol + NAD+ <=> p-Tolualdehyde + NADH + H+ (R05282, EC 1.1.1.90). Catalysed by aryl-alcohol dehydrogenase: FAZ95_34480.
Step 3: p-Tolualdehyde <=> Toluate. p-Tolualdehyde + NADP+ + H2O <=> Toluate + NADPH + H+ (R05289, EC 1.2.1.28). Catalysed by benzaldehyde dehydrogenase (NAD): FAZ95_34475.
Step 4: New starting compound: o-Xylene <=> 2-Methylbenzyl alcohol. Reaction R05442.
Step 5: 2-Methylbenzyl alcohol <=> 2-Methylbenzaldehyde. 2-Methylbenzyl alcohol + NAD+ <=> 2-Methylbenzaldehyde + NADH + H+ (R05348, EC 1.1.1.90). Catalysed by aryl-alcohol dehydrogenase: FAZ95_34480.
Step 6: 2-Methylbenzaldehyde <=> o-Toluate. 2-Methylbenzaldehyde + NADP+ + H2O <=> o-Toluate + NADPH + H+ (R05663, EC 1.2.1.28). Catalysed by benzaldehyde dehydrogenase (NAD): FAZ95_34475.
Step 7: New starting compound: m-Xylene <=> 3-Methylbenzyl alcohol. Reaction R05443.
Step 8: 3-Methylbenzyl alcohol <=> 3-Methylbenzaldehyde. 3-Methylbenzyl alcohol + NAD+ <=> 3-Methylbenzaldehyde + NADH + H+ (R05347, EC 1.1.1.90). Catalysed by aryl-alcohol dehydrogenase: FAZ95_34480.
Step 9: 3-Methylbenzaldehyde <=> m-Methylbenzoate. 3-Methylbenzaldehyde + NADP+ + H2O <=> m-Methylbenzoate + NADPH + H+ (R05664, EC 1.2.1.28). Catalysed by benzaldehyde dehydrogenase (NAD): FAZ95_34475.

Pyocyanine biosynthesis, chorismate => pyocyanine (module M00835, partly present):
Step 1: Chorismate <=> 2-Amino-2-deoxyisochorismate. 2-Amino-2-deoxyisochorismate + L-Glutamate <=> Chorismate + L-Glutamine (R08956, EC 2.6.1.86). Catalysed by 2-amino-4-deoxychorismate synthase: FAZ95_31785.
Step 2: 2-Amino-2-deoxyisochorismate <=> (5S,6S)-6-Amino-5-hydroxycyclohexa-1,3-diene-1-carboxylate. 2-Amino-2-deoxyisochorismate + H2O <=> (5S,6S)-6-Amino-5-hydroxycyclohexa-1,3-diene-1-carboxylate + Pyruvate (R11463, EC 3.3.2.15). Catalysed by trans-2,3-dihydro-3-hydroxyanthranilic acid synthase: FAZ95_31780.
Step 3: (5S,6S)-6-Amino-5-hydroxycyclohexa-1,3-diene-1-carboxylate <=> (1R,6S)-6-Amino-5-oxocyclohex-2-ene-1-carboxylate (R09707, EC 5.3.3.17). Catalysed by trans-2,3-dihydro-3-hydroxyanthranilate isomerase: FAZ95_31790.
Step 4: (1R,6S)-6-Amino-5-oxocyclohex-2-ene-1-carboxylate <=> (1R,5aS,6R)-4a-Hydroxy-1,4,4a,5,5a,6,9,10a-octahydrophenazine-1,6-dicarboxylate. 2 (1R,6S)-6-Amino-5-oxocyclohex-2-ene-1-carboxylate <=> (1R,5aS,6R)-4a-Hydroxy-1,4,4a,5,5a,6,9,10a-octahydrophenazine-1,6-dicarboxylate + H2O (R11568). Catalysed by phenazine biosynthesis protein: FAZ95_31775.
Step 5: (1R,5aS,6R)-4a-Hydroxy-1,4,4a,5,5a,6,9,10a-octahydrophenazine-1,6-dicarboxylate <=> (1R,6R)-1,4,5,5a,6,9-Hexahydrophenazine-1,6-dicarboxylate. (1R,5aS,6R)-4a-Hydroxy-1,4,4a,5,5a,6,9,10a-octahydrophenazine-1,6-dicarboxylate <=> (1R,6R)-1,4,5,5a,6,9-Hexahydrophenazine-1,6-dicarboxylate + H2O (R11569). Catalysed by phenazine biosynthesis protein: FAZ95_31775.
Step 6: (1R,6R)-1,4,5,5a,6,9-Hexahydrophenazine-1,6-dicarboxylate <=> (1R,10aS)-1,4,10,10a-Tetrahydrophenazine-1-carboxylate. (1R,6R)-1,4,5,5a,6,9-Hexahydrophenazine-1,6-dicarboxylate + Oxygen <=> (1R,10aS)-1,4,10,10a-Tetrahydrophenazine-1-carboxylate + Hydrogen peroxide + CO2 (R11570). Non-enzymatic.
Step 7: (1R,10aS)-1,4,10,10a-Tetrahydrophenazine-1-carboxylate <=> (10aS)-10,10a-Dihydrophenazine-1-carboxylate. (1R,10aS)-1,4,10,10a-Tetrahydrophenazine-1-carboxylate + Oxygen <=> (10aS)-10,10a-Dihydrophenazine-1-carboxylate + Hydrogen peroxide (R11491, EC 1.10.3.16). Catalysed by dihydrophenazinedicarboxylate synthase: FAZ95_31795.
Step 8: (10aS)-10,10a-Dihydrophenazine-1-carboxylate <=> 5,10-Dihydrophenazine-1-carboxylate (R11576). Non-enzymatic.
Step 9: 5,10-Dihydrophenazine-1-carboxylate <=> Phenazine-1-carboxylate. 5,10-Dihydrophenazine-1-carboxylate + Oxygen <=> Phenazine-1-carboxylate + Hydrogen peroxide (R11577). Non-enzymatic.
Step 10: Phenazine-1-carboxylate <=> 5-Methylphenazine-1-carboxylate. Reaction R11533.
Step 11: 5-Methylphenazine-1-carboxylate <=> Pyocyanine. Reaction R11346.

KDO2-lipid A biosynthesis, Raetz pathway, LpxL-LpxM type (module M00060, partly present):
Step 1: UDP-N-acetyl-alpha-D-glucosamine <=> UDP-3-O-(3-hydroxytetradecanoyl)-N-acetylglucosamine. (3R)-3-Hydroxytetradecanoyl-[acyl-carrier protein] + UDP-N-acetyl-alpha-D-glucosamine <=> Acyl-carrier protein + UDP-3-O-(3-hydroxytetradecanoyl)-N-acetylglucosamine (R04567, EC 2.3.1.129). Catalysed by UDP-N-acetylglucosamine acyltransferase: lpxA (FAZ95_09160), lpxA (FAZ95_26045).
Step 2: UDP-3-O-(3-hydroxytetradecanoyl)-N-acetylglucosamine <=> UDP-3-O-(3-hydroxytetradecanoyl)-D-glucosamine. UDP-3-O-(3-hydroxytetradecanoyl)-N-acetylglucosamine + H2O <=> UDP-3-O-(3-hydroxytetradecanoyl)-D-glucosamine + Acetate (R04587, EC 3.5.1.108). Catalysed by UDP-3-O-[3-hydroxymyristoyl] N-acetylglucosamine deacetylase: FAZ95_19265.
Step 3: UDP-3-O-(3-hydroxytetradecanoyl)-D-glucosamine <=> UDP-2,3-bis(3-hydroxytetradecanoyl)glucosamine. UDP-3-O-(3-hydroxytetradecanoyl)-D-glucosamine + (3R)-3-Hydroxytetradecanoyl-[acyl-carrier protein] <=> UDP-2,3-bis(3-hydroxytetradecanoyl)glucosamine + Acyl-carrier protein (R04550, EC 2.3.1.191). Catalysed by UDP-3-O-[3-hydroxymyristoyl] glucosamine N-acyltransferase: lpxD (FAZ95_09150).
Step 4: UDP-2,3-bis(3-hydroxytetradecanoyl)glucosamine <=> Lipid X. Reaction R04549.
Step 5: UDP-2,3-bis(3-hydroxytetradecanoyl)glucosamine + Lipid X <=> Lipid A disaccharide. UDP-2,3-bis(3-hydroxytetradecanoyl)glucosamine + Lipid X <=> UDP + Lipid A disaccharide (R04606, EC 2.4.1.182). Catalysed by lipid-A-disaccharide synthase: FAZ95_09165.
Step 6: Lipid A disaccharide <=> 2,3,2'3'-Tetrakis(3-hydroxytetradecanoyl)-D-glucosaminyl-1,6-beta-D-glucosamine 1,4'-bisphosphate. Reaction R04657.
Step 7: 2,3,2'3'-Tetrakis(3-hydroxytetradecanoyl)-D-glucosaminyl-1,6-beta-D-glucosamine 1,4'-bisphosphate <=> 3-Deoxy-D-manno-octulosonyl-lipid IV(A). Reaction R04658.
Step 8: 3-Deoxy-D-manno-octulosonyl-lipid IV(A) <=> KDO2-lipid IVA. Reaction R05074.
Step 9: KDO2-lipid IVA <=> Lauroyl-KDO2-lipid IV(A). Dodecanoyl-[acyl-carrier protein] + KDO2-lipid IVA <=> Lauroyl-KDO2-lipid IV(A) + Acyl-carrier protein (R05146, EC 2.3.1.241). Catalysed by Kdo2-lipid IVA lauroyltransferase/acyltransferase: FAZ95_26020.
Step 10: Lauroyl-KDO2-lipid IV(A) <=> KDO2-lipid A. Reaction R05075.

Pyridoxal phosphate biosynthesis, erythrose-4P => pyridoxal-P (module M00124, partly present):
Step 1: D-Erythrose 4-phosphate <=> 4-Phospho-D-erythronate. Reaction R01825.
Step 2: 4-Phospho-D-erythronate <=> 2-Oxo-3-hydroxy-4-phosphobutanoate. Reaction R04210.
Step 3: 2-Oxo-3-hydroxy-4-phosphobutanoate <=> O-Phospho-4-hydroxy-L-threonine. O-Phospho-4-hydroxy-L-threonine + 2-Oxoglutarate <=> 2-Oxo-3-hydroxy-4-phosphobutanoate + L-Glutamate (R05085, EC 2.6.1.52). Catalysed by phosphoserine aminotransferase: serC.
Step 4: O-Phospho-4-hydroxy-L-threonine <=> 2-Amino-3-oxo-4-phosphonooxybutyrate. O-Phospho-4-hydroxy-L-threonine + NAD+ <=> 2-Amino-3-oxo-4-phosphonooxybutyrate + NADH + H+ (R05681, EC 1.1.1.262). Catalysed by 4-hydroxythreonine-4-phosphate dehydrogenase: pdxA (FAZ95_02770).
Step 5: 2-Amino-3-oxo-4-phosphonooxybutyrate <=> 3-Amino-2-oxopropyl phosphate. 2-Amino-3-oxo-4-phosphonooxybutyrate <=> 3-Amino-2-oxopropyl phosphate + CO2 (R07406, EC 1.1.1.262). Catalysed by 4-hydroxythreonine-4-phosphate dehydrogenase: pdxA.
Step 6: 3-Amino-2-oxopropyl phosphate <=> Pyridoxine phosphate. 3-Amino-2-oxopropyl phosphate + 1-Deoxy-D-xylulose 5-phosphate <=> Pyridoxine phosphate + Orthophosphate + 2 H2O (R05838, EC 2.6.99.2). Catalysed by pyridoxine 5-phosphate synthase: pdxJ (FAZ95_15655).
Step 7: Pyridoxine phosphate <=> Pyridoxal phosphate. Pyridoxine phosphate + Oxygen <=> Hydrogen peroxide + Pyridoxal phosphate (R00278, EC 1.4.3.5). Catalysed by pyridoxamine 5'-phosphate oxidase: pdxH (FAZ95_03920).

C5 isoprenoid biosynthesis, non-mevalonate pathway (module M00096, partly present):
Step 1: D-Glyceraldehyde 3-phosphate + Pyruvate <=> 1-Deoxy-D-xylulose 5-phosphate. Reaction R05636.
Step 2: 1-Deoxy-D-xylulose 5-phosphate <=> 2-C-Methyl-D-erythritol 4-phosphate. Reaction R05688.
Step 3: 2-C-Methyl-D-erythritol 4-phosphate <=> 4-(Cytidine 5'-diphospho)-2-C-methyl-D-erythritol. Reaction R05633.
Step 4: 4-(Cytidine 5'-diphospho)-2-C-methyl-D-erythritol <=> 2-Phospho-4-(cytidine 5'-diphospho)-2-C-methyl-D-erythritol. 4-(Cytidine 5'-diphospho)-2-C-methyl-D-erythritol + ATP <=> 2-Phospho-4-(cytidine 5'-diphospho)-2-C-methyl-D-erythritol + ADP (R05634, EC 2.7.1.148). Catalysed by 4-diphosphocytidyl-2-C-methyl-D-erythritol kinase: ispE (FAZ95_02405).
Step 5: 2-Phospho-4-(cytidine 5'-diphospho)-2-C-methyl-D-erythritol <=> 2-C-Methyl-D-erythritol 2,4-cyclodiphosphate. 2-Phospho-4-(cytidine 5'-diphospho)-2-C-methyl-D-erythritol <=> 2-C-Methyl-D-erythritol 2,4-cyclodiphosphate + CMP (R05637, EC 4.6.1.12). Catalysed by 2-C-methyl-D-erythritol 2,4-cyclodiphosphate synthase: FAZ95_11400.
Step 6: 2-C-Methyl-D-erythritol 2,4-cyclodiphosphate <=> 1-Hydroxy-2-methyl-2-butenyl 4-diphosphate. 2-C-Methyl-D-erythritol 2,4-cyclodiphosphate + 2 Reduced ferredoxin <=> 1-Hydroxy-2-methyl-2-butenyl 4-diphosphate + H2O + 2 Oxidized ferredoxin (R08689, EC 1.17.7.1). Catalysed by (E)-4-hydroxy-3-methylbut-2-enyl-diphosphate synthase: ispG (FAZ95_09965). Alternatively: 1-Hydroxy-2-methyl-2-butenyl 4-diphosphate + H2O + Oxidized flavodoxin <=> 2-C-Methyl-D-erythritol 2,4-cyclodiphosphate + Reduced flavodoxin (R10859, EC 1.17.7.3). Catalysed by (E)-4-hydroxy-3-methylbut-2-enyl-diphosphate synthase: ispG.
Step 7: 1-Hydroxy-2-methyl-2-butenyl 4-diphosphate <=> Isopentenyl diphosphate. 1-Hydroxy-2-methyl-2-butenyl 4-diphosphate + 2 Reduced ferredoxin + 2 H+ <=> Isopentenyl diphosphate + 2 Oxidized ferredoxin + H2O (R05884, EC 1.17.7.4). Catalysed by 4-hydroxy-3-methylbut-2-en-1-yl diphosphate reductase: ispH (FAZ95_04460), ispH (FAZ95_23880).
Step 8: Isopentenyl diphosphate <=> Dimethylallyl diphosphate. Reaction R01123.

Purine degradation, xanthine => urea (module M00546, partly present):
Step 1: Xanthine <=> Urate. Reaction R02103 (xdhA, xdhB), as in step 7 of module M00958.
Step 2: Urate <=> 5-Hydroxyisourate. Reaction R02106 or R09514.
Step 3: 5-Hydroxyisourate <=> 5-Hydroxy-2-oxo-4-ureido-2,5-dihydro-1H-imidazole-5-carboxylate. 5-Hydroxyisourate + H2O <=> 5-Hydroxy-2-oxo-4-ureido-2,5-dihydro-1H-imidazole-5-carboxylate (R06601, EC 3.5.2.17). Catalysed by 5-hydroxyisourate hydrolase: uraH (FAZ95_11530).
Step 4: 5-Hydroxy-2-oxo-4-ureido-2,5-dihydro-1H-imidazole-5-carboxylate <=> (S)-Allantoin. 5-Hydroxy-2-oxo-4-ureido-2,5-dihydro-1H-imidazole-5-carboxylate <=> (S)-Allantoin + CO2 (R06604, EC 4.1.1.97). Catalysed by 2-oxo-4-hydroxy-4-carboxy-5-ureidoimidazoline decarboxylase: uraD (FAZ95_11555).
Step 5: (S)-Allantoin <=> Allantoate. (S)-Allantoin + H2O <=> Allantoate (R02425, EC 3.5.2.5). Catalysed by allantoinase: puuE (FAZ95_11560).
Step 6: Allantoate <=> Urea. Allantoate + H2O <=> (S)-Ureidoglycolate + Urea (R02422, EC 3.5.3.4). Catalysed by allantoicase: alc (FAZ95_11550), alc (FAZ95_18895).

Deoxyribonucleotide biosynthesis, ADP/GDP/CDP/UDP => dATP/dGTP/dCTP/dUTP (module M00053, partly present):
Step 1: ADP <=> dADP. Reaction R02017.
Step 2: dADP <=> dATP. ATP + dADP <=> ADP + dATP (R01137, EC 2.7.4.6). Catalysed by nucleoside-diphosphate kinase: FAZ95_09950.
Step 3: New starting compound: GDP <=> dGDP. Reaction R02019.
